Polycyclic aromatic hydrocarbon degradation in Pseudomonas fluorescens (strain Pf-5 / ATCC BAA-477)
Subsystem of Path2Models BMID000000140239, a genome-scale metabolic model of Pseudomonas fluorescens (strain Pf-5 / ATCC BAA-477). It holds 4 reactions and 5 genes.
The model assigns no subsystems; reactions are grouped by the KEGG pathway of their KEGG reaction, so a group may be only a fragment of its pathway. Arrows are two-way because the pipeline did not curate directions.

1. Protocatechuate:oxygen 3,4-oxidoreductase (decyclizing), EC 1.13.11.3
   2 H(+) + 3-carboxy-cis,cis-muconate(3-) <=> 3,4-dihydroxybenzoate + dioxygen  (intracellular)
   Genes: PFL_1320 or PFL_1321 or PFL_5395 or PFL_5396

2. R05657, EC 2.1.1.-
   1-phenanthrol + CH3-R <=> L-argininium(1+) + 1-methoxyphenanthrene  (intracellular)
   Genes: PFL_4434

3. R09180, EC 2.1.1.-
   CH3-R + 1-Hydroxy-6-methoxypyrene <=> 1,6-Dimethoxypyrene + L-argininium(1+)  (intracellular)
   Genes: PFL_4434

4. R09177, EC 2.1.1.-
   H(+) + S-adenosyl-L-homocysteine + 1-Methoxypyrene <=> S-adenosyl-L-methionine + 1-Hydroxypyrene  (intracellular)
   Genes: PFL_4434